One subsystem of CH (cumbof/muODE), a genome-scale metabolic model of an organism or community that the file does not name: 4 reactions and 2 genes.

- H+ + Oxaloacetate → CO2 + Pyruvate in the cytosol. oxaloacetate carboxy-lyase (pyruvate-forming) (EC 1.1.1.40), encoded by CP036523_1_1691 or CP036523_1_92.
- (2R)-2-hydroxy-4-oxopentanedioate ⇌ Pyruvate + Glyoxalate in the cytosol. D-4-Hydroxy-2-oxoglutarate glyoxylate-lyase (EC 4.1.1.112), encoded by CP036523_1_92.
- H+ + enol-Oxaloacetate → CO2 + Pyruvate in the cytosol. 2-Hydroxyethylenedicarboxylate carboxy-lyase (pyruvate-forming) (EC 4.1.1.112), encoded by CP036523_1_92.
- H+ + Methyloxaloacetate → CO2 + 2-Oxobutyrate in the cytosol. methyloxaloacetate carboxy-lyase (2-oxobutanoate-forming) (EC 4.1.1.112), encoded by CP036523_1_92.

Subsystem: protocatechuate degradation I (meta-cleavage pathway)